# Cardiolipin Biosynthesis CL(13:0/16:0/18:0/i-18:0) (SMP0269422)

Organism: Mus musculus
Category: Metabolite Pathway / Metabolic

## Description
Cardiolipin (CL) is an important component of the inner mitochondrial membrane where it constitutes about 20% of the total lipid composition. It is essential for the optimal function of numerous enzymes that are involved in mitochondrial energy metabolism (Wikipedia). Cardiolipin biosynthesis occurs mainly in the mitochondria, but there also exists an alternative synthesis route for CDP-diacylglycerol that takes place in the endoplasmic reticulum. This second route may supplement this pathway. All membrane-localized enzymes are coloured dark green in the image. First, dihydroxyacetone phosphate (or glycerone phosphate) from glycolysis is used by the cytosolic enzyme glycerol-3-phosphate dehydrogenase [NAD(+)] to synthesize sn-glycerol 3-phosphate. Second, the mitochondrial outer membrane enzyme glycerol-3-phosphate acyltransferase esterifies an acyl-group to the sn-1 position of sn-glycerol 3-phosphate to form 1-acyl-sn-glycerol 3-phosphate (lysophosphatidic acid or LPA). Third, the enzyme 1-acyl-sn-glycerol-3-phosphate acyltransferase converts LPA into phosphatidic acid (PA or 1,2-diacyl-sn-glycerol 3-phosphate) by esterifying an acyl-group to the sn-2 position of the glycerol backbone. PA is then transferred to the inner mitochondrial membrane to continue cardiolipin synthesis. Fourth, magnesium-dependent phosphatidate cytidylyltransferase catalyzes the conversion of PA into CDP-diacylglycerol. Fifth, CDP-diacylglycerol--glycerol-3-phosphate 3-phosphatidyltransferase synthesizes phosphatidylglycerophosphate (PGP). Sixth, phosphatidylglycerophosphatase and protein-tyrosine phosphatase dephosphorylates PGP to form phosphatidylglycerol (PG). Last, cardiolipin synthase catalyzes the synthesis of cardiolipin by transferring a phosphatidyl group from a second CDP-diacylglycerol to PG. It requires a divalent metal cation cofactor.

## Proteins
Glycerol-3-phosphate dehydrogenase [NAD(+)], cytoplasmic (Gpd1, P13707); Glycerol-3-phosphate dehydrogenase [NAD(+)], cytoplasmic (Gpd1, Q5DTS5); 1-Acyl-sn-glycerol-3-phosphate acyltransferase epsilon (Agpat5, Q9D1E8); 1-acyl-sn-glycerol-3-phosphate acyltransferase epsilon (Agpat5, Q8CGN6); Phosphatidate cytidylyltransferase 2 (Cds2, Q99L43); Phosphatidate cytidylyltransferase 2 (Cds2, Q6NSU1); CDP-diacylglycerol--glycerol-3-phosphate 3-phosphatidyltransferase, mitochondrial (Pgs1, Q8BHF7); CDP-diacylglycerol--glycerol-3-phosphate 3-phosphatidyltransferase, mitochondrial (Pgs1, Q8R4R7); Phosphatidylglycerophosphatase and protein-tyrosine phosphatase 1 (Ptpmt1, Q66GT5); Phosphatidylglycerophosphatase and protein-tyrosine phosphatase 1 (Ptpmt1, Q9D622); Glycerol-3-phosphate acyltransferase

## Genes in the diagram
Gpam

## Metabolites
Coenzyme A; Cytidine monophosphate; Cytidine triphosphate; Dihydroxyacetone phosphate; Glycerol 3-phosphate; Hydrogen Ion; NAD; NADH; PG(16:0/16:0); Phosphate; Pyrophosphate; Tridecanoyl-CoA; Water

## Reactions among these elements
1. Dihydroxyacetone phosphate + NADH => Glycerol 3-phosphate + NAD; catalysed by Glycerol-3-phosphate dehydrogenase [NAD(+)], cytoplasmic (Gpd1)

## References
PMID 3027100, PMID 3755721, PMID 3015943, PMID 1721057, PMID 16682971, PMID 16141072